Path2Models BMID000000142346: Carbon fixation in photosynthetic organisms
Organism: Alteromonas macleodii ATCC 27126
19 reactions and 18 genes.
The model assigns no subsystems; reactions are grouped by the KEGG pathway of their KEGG reaction, so a group may be only a fragment of its pathway. Arrows are two-way because the pipeline did not curate directions.

1. D-fructose-1,6-bisphosphate D-glyceraldehyde-3-phosphate-lyase (glycerone-phosphate-forming), EC 4.1.2.13
   D-fructofuranose 1,6-bisphosphate(4-) <-> D-glyceraldehyde 3-phosphate + glycerone phosphate  (intracellular)
   Genes: MASE_03585

2. D-glyceraldehyde-3-phosphate:NAD+ oxidoreductase (phosphorylating), EC 1.2.1.12, 1.2.1.13, 1.2.1.59
   H(+) + NADH(2-) + 3-phosphonato-D-glyceroyl phosphate(4-) <-> D-glyceraldehyde 3-phosphate + NAD(+) + phosphate  (intracellular)
   Genes: MASE_11125 or MASE_11160

3. D-glyceraldehyde-3-phosphate aldose-ketose-isomerase, EC 5.3.1.1
   glycerone phosphate <-> D-glyceraldehyde 3-phosphate  (intracellular)
   Genes: MASE_08695

4. Sedoheptulose-7-phosphate:D-glyceraldehyde-3-phosphate glycolaldehyde transferase, EC 2.2.1.1
   sedoheptulose 7-phosphate(2-) + D-glyceraldehyde 3-phosphate <-> D-xylulose 5-phosphate(2-) + D-ribose 5-phosphate  (intracellular)
   Genes: MASE_03570

5. D-ribose-5-phosphate aldose-ketose-isomerase, EC 5.3.1.20, 5.3.1.6
   D-ribulose 5-phosphate(2-) <-> D-ribose 5-phosphate  (intracellular)
   Genes: MASE_13960

6. D-Ribulose-5-phosphate 3-epimerase, EC 5.1.3.1
   D-xylulose 5-phosphate(2-) <-> D-ribulose 5-phosphate(2-)  (intracellular)
   Genes: MASE_01670

7. ATP:D-ribulose-5-phosphate 1-phosphotransferase, EC 2.7.1.19
   H(+) + D-ribulose 1,5-bisphosphate(4-) + ADP <-> D-ribulose 5-phosphate(2-) + ATP  (intracellular)
   Genes: MASE_18875

8. D-Fructose 6-phosphate:D-glyceraldehyde-3-phosphate glycolaldehyde transferase, EC 2.2.1.1
   D-xylulose 5-phosphate(2-) + D-erythrose 4-phosphate(2-) <-> D-glyceraldehyde 3-phosphate + beta-D-fructofuranose 6-phosphate(2-)  (intracellular)
   Genes: MASE_03570

9. D-glyceraldehyde-3-phosphate:NADP+ oxidoreductase (phosphorylating), EC 1.2.1.13, 1.2.1.59
   H(+) + 3-phosphonato-D-glyceroyl phosphate(4-) + NADPH <-> NADP(+) + D-glyceraldehyde 3-phosphate + phosphate  (intracellular)
   Genes: MASE_11125 or MASE_11160

10. (S)-Malate:NADP+ oxidoreductase(oxaloacetate-decarboxylating), EC 1.1.1.38, 1.1.1.39, 1.1.1.40, 4.1.1.3
   CO(2) + pyruvate + NADPH <-> NADP(+) + (S)-malate  (intracellular)
   Genes: MASE_17225

11. (S)-malate:NAD+ oxidoreductase, EC 1.1.1.299, 1.1.1.37, 1.1.1.38
   H(+) + NADH(2-) + oxaloacetate <-> NAD(+) + (S)-malate  (intracellular)
   Genes: MASE_16250

12. (S)-malate:NAD+ oxidoreductase (decarboxylating), EC 1.1.1.38, 1.1.1.39, 1.1.1.40, 4.1.1.3
   NAD(+) + (S)-malate <-> NADH(2-) + CO(2) + pyruvate  (intracellular)
   Genes: MASE_01740 or MASE_17225

13. ATP:oxaloacetate carboxy-lyase (transphosphorylating;phosphoenolpyruvate-forming), EC 4.1.1.49
   CO(2) + ADP + phosphoenolpyruvate <-> ATP + oxaloacetate  (intracellular)
   Genes: MASE_18905 or MASE_16245

14. phosphate:oxaloacetate carboxy-lyase (adding phosphate;phosphoenolpyruvate-forming), EC 4.1.1.31
   H(+) + oxaloacetate + phosphate <-> CO(2) + H2O + phosphoenolpyruvate  (intracellular)
   Genes: MASE_16245 or MASE_18905

15. (S)-malate:NADP+ oxidoreductase, EC 1.1.1.299, 1.1.1.82
   H(+) + oxaloacetate + NADPH <-> NADP(+) + (S)-malate  (intracellular)
   Genes: MASE_16250

16. L-Alanine:2-oxoglutarate aminotransferase, EC 2.6.1.2
   pyruvate + L-glutamate <-> 2-oxoglutarate + L-alanine zwitterion  (intracellular)
   Genes: MASE_09565 or MASE_10065

17. D-Fructose-1,6-bisphosphate 1-phosphohydrolase, EC 3.1.3.11
   H2O + D-fructofuranose 1,6-bisphosphate(4-) <-> beta-D-fructofuranose 6-phosphate(2-) + phosphate  (intracellular)
   Genes: MASE_00805 or MASE_09410

18. Sedoheptulose 1,7-bisphosphate D-glyceraldehyde-3-phosphate-lyase, EC 4.1.2.-, 4.1.2.13
   D-erythrose 4-phosphate(2-) + glycerone phosphate <-> sedoheptulose 1,7-bisphosphate(4-)  (intracellular)
   Genes: MASE_03585

19. ATP:3-phospho-D-glycerate 1-phosphotransferase, EC 2.7.2.3
   3-phosphonato-D-glyceroyl phosphate(4-) + ADP <-> 3-phospho-D-glycerate + ATP  (intracellular)
   Genes: MASE_03580

Genes: MASE_03585, MASE_11125, MASE_11160, MASE_08695, MASE_00805, MASE_09410, MASE_03580, MASE_18905, MASE_16245, MASE_16250, MASE_03570, MASE_13960, MASE_01670, MASE_01740, MASE_17225, MASE_18875, MASE_09565, MASE_10065